One subsystem of 1581050.0 (lanl/friendlyNets), a genome-scale metabolic model of Corynebacterium sp. HMSC04H06: 63 reactions and 54 genes.
The model file names no subsystems; reactions are grouped by the subsystem or pathway that their identifiers have in BiGG, VMH, KEGG or MetaCyc, so a group may be only a fragment of its pathway.

1. XTP pyrophosphohydrolase, EC 3.6.1.-, 3.6.1.19, 3.6.1.66
   XTP + H2O => XMP + PPi + 2 H+  (cytosol)
   Genes: WP_070769677.1

2. Xanthosine-5'-phosphate:L-glutamine amido-ligase (AMP-forming), EC 6.3.5.2
   H2O + ATP + L-Glutamine + XMP => PPi + AMP + L-Glutamate + 3 H+ + GMP  (cytosol)
   Genes: WP_210400100.1 or WP_210400100.1

3. Guanosine 5'-monophosphate phosphohydrolase, EC 3.1.3.5
   GMP + H2O => Guanosine + Phosphate  (cytosol)
   Genes: WP_070768625.1 or WP_070768320.1 or WP_070769553.1 or WP_083319181.1

4. Guanosine ribohydrolase, EC 3.2.2.1, 3.2.2.8
   H2O + Guanosine <=> D-Ribose + Guanine  (cytosol)
   Genes: WP_210400071.1 or WP_070768485.1

5. Adenosine ribohydrolase, EC 3.2.2.1, 3.2.2.7, 3.2.2.8
   Adenosine + H2O <=> D-Ribose + Adenine  (cytosol)
   Genes: WP_070767811.1

6. Xanthosine ribohydrolase, EC 3.2.2.1, 3.2.2.8
   Xanthosine + H2O <=> XAN + D-Ribose  (cytosol)
   Genes: WP_210400071.1 or WP_070768485.1

7. Inosine ribohydrolase, EC 3.2.2.1, 3.2.2.2, 3.2.2.8
   H2O + Inosine <=> D-Ribose + HYXN  (cytosol)
   Genes: WP_070767811.1 or WP_210400071.1 or WP_070768485.1

8. IMP:diphosphate phospho-D-ribosyltransferase, EC 2.4.2.8
   PRPP + HYXN => IMP + PPi + H+  (cytosol)
   Genes: WP_070768710.1

9. IMP:L-aspartate ligase (GDP-forming), EC 6.3.4.4
   GTP + L-Aspartate + IMP => Phosphate + GDP + 2 H+ + Adenylosuccinate  (cytosol)
   Genes: WP_070768387.1

10. N6-(1,2-dicarboxyethyl)AMP AMP-lyase (fumarate-forming), EC 4.3.2.2
   Adenylosuccinate <=> AMP + Fumarate  (cytosol)
   Genes: WP_070769338.1 or WP_070768627.1 or WP_070768627.1

11. 1-(5'-Phosphoribosyl)-5-amino-4-(N-succinocarboxamide)-imidazole AMP-lyase, EC 4.3.2.2
   SAICAR <=> H+ + Fumarate + AICAR  (cytosol)
   Genes: WP_070769338.1 or WP_070768627.1

12. 1-(5'-Phosphoribosyl)-5-amino-4-imidazolecarboxamide:pyrophosphate phosphoribosyltransferase, EC 2.4.2.7
   AICAR + PPi + H+ <=> 5-Amino-4-imidazolecarboxyamide + PRPP  (cytosol)
   Genes: WP_070768318.1

13. AMP:diphosphate phospho-D-ribosyltransferase, EC 2.4.2.7, 2.4.2.8
   PRPP + Adenine => PPi + AMP + H+  (cytosol)
   Genes: WP_070768318.1

14. 5-phosphoribosylamine:diphosphate phospho-alpha-D-ribosyltransferase (glutamate-amidating), EC 2.4.2.14
   H2O + L-Glutamine + PRPP => 5-Phosphoribosylamine + PPi + L-Glutamate + H+  (cytosol)
   Genes: WP_070768618.1

15. 5-Phospho-D-ribosylamine:glycine ligase (ADP-forming), EC 6.3.4.13
   ATP + Glycine + 5-Phosphoribosylamine => ADP + Phosphate + H+ + GAR  (cytosol)
   Genes: WP_070768629.1

16. 10-Formyltetrahydrofolate:5'-phosphoribosylglycinamide formyltransferase, EC 2.1.2.2
   10-Formyltetrahydrofolate + GAR <=> H+ + Tetrahydrofolate + N-Formyl-GAR  (cytosol)
   Genes: WP_070767914.1

17. 10-Formyltetrahydrofolate:5'-phosphoribosyl-5-amino-4-imidazolecarboxamide formyltransferase, EC 2.1.2.3
   10-Formyltetrahydrofolate + AICAR <=> Tetrahydrofolate + FAICAR  (cytosol)
   Genes: WP_070767900.1

18. IMP 1,2-hydrolase (decyclizing), EC 2.1.2.3, 3.5.4.10
   H2O + IMP <=> FAICAR  (cytosol)
   Genes: WP_070767900.1

19. 5'-Phosphoribosylformylglycinamide:L-glutamine amido-ligase (ADP-forming), EC 6.3.5.3
   H2O + ATP + L-Glutamine + N-Formyl-GAR => ADP + Phosphate + L-Glutamate + H+ + 5'-Phosphoribosylformylglycinamidine  (cytosol)
   Genes: WP_070768622.1 and WP_070768623.1 and WP_070768624.1

20. 2-(Formamido)-N1-(5-phosphoribosyl)acetamidine cyclo-ligase (ADP-forming), EC 6.3.3.1
   5'-Phosphoribosylformylglycinamidine + ATP => AIR + ADP + Phosphate + H+  (cytosol)
   Genes: WP_070768617.1

21. 5-amino-1-(5-phospho-D-ribosyl)imidazole:carbon-dioxide ligase (ADP-forming), EC 6.3.4.18
   ATP + H2CO3 + AIR => ADP + Phosphate + H+ + 5-phosphoribosyl-5-carboxyaminoimidazole  (cytosol)
   Genes: WP_083319227.1

22. 5-carboxyamino-1-(5-phospho-D-ribosyl)imidazole carboxymutase, EC 5.4.99.18
   5-phosphoribosyl-5-carboxyaminoimidazole <=> 5'-Phosphoribosyl-4-carboxy-5-aminoimidazole  (cytosol)
   Genes: WP_070769261.1

23. 1-(5-Phosphoribosyl)-5-amino-4-carboxyimidazole:L-aspartate ligase (ADP-forming), EC 6.3.2.6
   5'-Phosphoribosyl-4-carboxy-5-aminoimidazole + ATP + L-Aspartate => SAICAR + ADP + Phosphate + H+  (cytosol)
   Genes: WP_070768702.1

24. GMP:diphosphate 5-phospho-alpha-D-ribosyltransferase, EC 2.4.2.22, 2.4.2.7, 2.4.2.8
   Guanine + PRPP => PPi + H+ + GMP  (cytosol)
   Genes: WP_070768710.1 or WP_070768576.1

25. ATP:GMP phosphotransferase, EC 2.7.4.8
   ATP + H+ + GMP <=> ADP + GDP  (cytosol)
   Genes: WP_070768355.1

26. XMP:pyrophosphate phosphoribosyltransferase, EC 2.4.2.22, 2.4.2.8
   PRPP + XAN => PPi + H+ + XMP  (cytosol)
   Genes: WP_070768576.1

27. Xanthosine 5'-phosphate phosphohydrolase, EC 3.1.3.5
   H2O + XMP => Phosphate + Xanthosine  (cytosol)
   Genes: WP_070769553.1 or WP_083319181.1 or WP_070768625.1 or WP_070768320.1

28. IMP:NAD+ oxidoreductase, EC 1.1.1.205
   H2O + NAD + IMP <=> NADH + H+ + XMP  (cytosol)
   Genes: WP_070769190.1 or WP_070769191.1

29. Inosine 5'-monophosphate phosphohydrolase, EC 3.1.3.5, 3.1.3.99
   H2O + IMP => Inosine + Phosphate  (cytosol)
   Genes: WP_070768625.1 or WP_070768320.1 or WP_070769553.1 or WP_083319181.1

30. AMP phosphoribohydrolase, EC 3.2.2.4
   H2O + AMP <=> ribose-5-phosphate + Adenine  (cytosol)
   Genes: WP_070768577.1

31. guanosine-3',5'-bis(diphosphate) 3'-diphosphohydrolase, EC 3.1.7.2
   Guanosine 3',5'-bis(diphosphate) + H2O => PPi + GDP  (cytosol)
   Genes: WP_070768319.1

32. ATP:AMP phosphotransferase, EC 2.7.4.3
   ATP + AMP + H+ <=> 2 ADP  (cytosol)
   Genes: WP_070768221.1

33. 2'-Deoxyguanosine 5'-triphosphate:oxydized-thioredoxin 2'-oxidoreductase, EC 1.17.4.2
   GTP + trdrd => H2O + dGTP + trdox  (cytosol)
   Genes: WP_070768183.1

34. dGTP:pyruvate 2-O-phosphotransferase, EC 2.7.1.40
   dGTP + Pyruvate <=> dGDP + Phosphoenolpyruvate + H+  (cytosol)
   Genes: WP_070769544.1

35. dATP:pyruvate 2-O-phosphotransferase, EC 2.7.1.40
   Pyruvate + dATP <=> Phosphoenolpyruvate + H+ + dADP  (cytosol)
   Genes: WP_070769544.1

36. ATP:dAMP phosphotransferase, EC 2.7.4.11, 2.7.4.3
   dAMP + ATP + H+ <=> ADP + dADP  (cytosol)
   Genes: WP_070768221.1

37. ATP:dADP phosphotransferase, EC 2.7.4.6
   ATP + dADP <=> ADP + dATP  (cytosol)
   Genes: WP_070769091.1

38. ATP:(d)GMP phosphotransferase, EC 2.7.4.12, 2.7.4.8
   ATP + H+ + dGMP <=> ADP + dGDP  (cytosol)
   Genes: WP_070768355.1

39. ATP:dGDP phosphotransferase, EC 2.7.4.6
   ATP + dGDP <=> ADP + dGTP  (cytosol)
   Genes: WP_070769091.1

40. 2'-Deoxyguanosine 5'-triphosphate diphosphohydrolase, EC 3.6.1.-, 3.6.1.19
   H2O + dGTP => PPi + 2 H+ + dGMP  (cytosol)
   Genes: WP_070769559.1

41. 2'-Deoxyguanosine 5'-monophosphate phosphohydrolase, EC 3.1.3.5
   dGMP + H2O => Deoxyguanosine + Phosphate  (cytosol)
   Genes: WP_070769553.1 or WP_083319181.1 or WP_070768625.1 or WP_070768320.1

42. ATP:GDP phosphotransferase, EC 2.7.4.6
   ATP + GDP <=> ADP + GTP  (cytosol)
   Genes: WP_070769091.1

43. Adenosine 5'-monophosphate phosphohydrolase, EC 3.1.3.5
   H2O + AMP => Phosphate + Adenosine  (cytosol)
   Genes: WP_070768625.1 or WP_070768320.1

44. Adenosine aminohydrolase, EC 3.5.4.4
   H2O + H+ + Adenosine => NH3 + Inosine  (cytosol)
   Genes: WP_083319223.1

45. P1,P4-bis(5'-adenosyl)-tetraphosphate adenylohydrolase, EC 3.6.1.17, 3.6.1.61
   AppppA + H2O <=> ATP + AMP + H+  (cytosol)
   Genes: WP_246819182.1

46. ATP:IDP phosphotransferase, EC 2.7.4.6
   IDP + ATP <=> ADP + ITP  (cytosol)
   Genes: WP_070769091.1

47. Inosine 5'-triphosphate pyrophosphohydrolase, EC 3.6.1.-, 3.6.1.19, 3.6.1.8
   ITP + H2O => PPi + 2 H+ + IMP  (cytosol)
   Genes: WP_070769677.1

48. ADPribose ribophosphohydrolase, EC 3.6.1.-, 3.6.1.13, 3.6.1.21
   ADPribose + H2O => AMP + 2 H+ + ribose-5-phosphate  (cytosol)
   Genes: WP_070768104.1

49. 2'-Deoxyadenosine 5'-diphosphate:oxidized-thioredoxin 2'-oxidoreductase, EC 1.17.4.1
   ADP + trdrd => H2O + dADP + trdox  (cytosol)
   Genes: (WP_070769689.1 or WP_034666259.1 or WP_083319143.1) and (WP_070768628.1 or WP_070769692.1 or WP_052093126.1) and (WP_141759400.1 or WP_052205721.1)

50. ATP:sulfate adenylyltransferase, EC 2.7.7.4
   ATP + Sulfate => PPi + APS  (cytosol)
   Genes: WP_070768415.1 or WP_070768414.1

51. GTP:pyruvate 2-O-phosphotransferase, EC 2.7.1.40
   Pyruvate + GTP => GDP + Phosphoenolpyruvate + H+  (cytosol)
   Genes: WP_070769544.1

52. ATP:GTP 3'-diphosphotransferase, EC 2.7.6.5
   ATP + GTP => Guanosine 5'-triphosphate,3'-diphosphate + AMP + 2 H+  (cytosol)
   Genes: WP_070768319.1

53. ATP diphosphate-lyase (cyclizing; 3',5'-cyclic-AMP-forming), EC 4.6.1.1
   ATP => cAMP + PPi + H+  (cytosol)
   Genes: WP_070767982.1

54. GTP phosphohydrolase (vesicle-releasing), EC 3.6.1.15, 3.6.1.5, 3.6.5.1
   H2O + GTP => Phosphate + GDP + H+  (cytosol)
   Genes: WP_070769715.1

55. 2'-Deoxyadenosine 5'-monophosphate phosphohydrolase, EC 3.1.3.5
   H2O + dAMP => Deoxyadenosine + Phosphate  (cytosol)
   Genes: WP_070769553.1 or WP_083319181.1 or WP_070768625.1 or WP_070768320.1

56. Deoxyadenosine aminohydrolase, EC 3.5.4.4
   H2O + H+ + Deoxyadenosine => Deoxyinosine + NH3  (cytosol)
   Genes: WP_083319223.1

57. GTP diphosphohydrolase (diphosphate-forming), EC 3.6.1.19, 3.6.1.8
   H2O + GTP => PPi + 2 H+ + GMP  (cytosol)
   Genes: WP_070769559.1

58. 2'-Deoxyguanosine 5'-diphosphate:oxidized-thioredoxin 2'-oxidoreductase, EC 1.17.4.1
   GDP + trdrd => H2O + dGDP + trdox  (cytosol)
   Genes: WP_070767829.1 or WP_070768799.1 or ((WP_070769689.1 or WP_034666259.1 or WP_083319143.1) and (WP_070768628.1 or WP_070769692.1 or WP_052093126.1) and (WP_141759400.1 or WP_052205721.1))

59. ATP diphosphohydrolase (diphosphate-forming), EC 3.6.1.8
   H2O + ATP => PPi + AMP + 2 H+  (cytosol)
   Genes: WP_070769559.1

60. 2'-Deoxyinosine-5'-triphosphate pyrophosphohydrolase, EC 3.6.1.-, 3.6.1.19
   dITP + H2O => dIMP + PPi + 2 H+  (cytosol)
   Genes: WP_070769677.1

61. 2'-Deoxyadenosine 5'-triphosphate:oxydized-thioredoxin 2'-oxidoreductase, EC 1.17.4.2
   ATP + trdrd => H2O + dATP + trdox  (cytosol)
   Genes: WP_070768183.1

62. 5-hydroxy-2-oxo-4-ureido-2,5-dihydro-1H-imidazole-5-carboxylate carboxy-lyase [(S)-allantoin-forming], EC 4.1.1.97
   5-Hydroxy-2-oxo-4-ureido-2,5-dihydro-1H-imidazole-5-carboxylate + H+ => (S)-(+)-allantoin + CO2  (cytosol)
   Genes: WP_070769674.1

63. rxn04457
   5-Hydroxy-2-oxo-4-ureido-2,5-dihydro-1H-imidazole-5-carboxylate => (R)-Allantoin + CO2  (cytosol)

Subsystem: Purine metabolism